# Arabinogalactan biosynthesis - Mycobacterium - Gordonia sp. JH63
KEGG pathway goj00572
Organism: Gordonia sp. JH63 (Prokaryotes > Bacteria > Actinomycetota > Gordonia)
Projected from a reference pathway through KEGG orthologs, so not all of it need apply to this organism.
Class: Metabolism > Glycan biosynthesis and metabolism

Just like lipoarabinomannan (map00571), arabinogalactan (AG) is a major heteropolysaccharide found on the mycobacterium cell wall. AG consists of a linear galactan chain of galactofuranosyl (Galf) residues covalently connected to peptidoglycan (PG), with branches of three similar arabinan chains comprising arabinofuranosyl (Araf) residues. The non-reducing ends of arabinans are often covalently attached to the long fatty acids of mycolic acids. Thus, the covalently linked network of PG and mycolylated AG, termed the mycolyl-arabinogalactan-peptidoglycan (mAGP) complex, forms an exceptionally robust cell wall and provides a permeability barrier to antibiotics.

Galactofuranan biosynthesis, decaprenyl phosphate + UDP-GlcNAc (+ dTDP-Rha/UDP-Galf) => GL-5 (module M00888, complete in this genome):
1) Decaprenol phosphate + UDP-N-acetyl-D-glucosamine => GlcNAc-pyrophosphoryldecaprenol. UDP-N-acetyl-D-glucosamine + Decaprenol phosphate <=> UMP + GlcNAc-pyrophosphoryldecaprenol (R12075, EC 2.7.8.35). Catalysed by UDP-GlcNAc:undecaprenyl-phosphate/decaprenyl-phosphate GlcNAc-1-phosphate transferase: GR168_09035.
2) GlcNAc-pyrophosphoryldecaprenol + dTDP-L-rhamnose => Rhamnosyl-N-acetyl-glucosaminyl-decaprenyl diphosphate. dTDP-L-rhamnose + GlcNAc-pyrophosphoryldecaprenol <=> dTDP + Rhamnosyl-N-acetyl-glucosaminyl-decaprenyl diphosphate (R12077, EC 2.4.1.289). Catalysed by N-acetylglucosaminyl-diphospho-decaprenol L-rhamnosyltransferase: GR168_08710.
3) Rhamnosyl-N-acetyl-glucosaminyl-decaprenyl diphosphate + UDP-alpha-D-galactofuranose => Glycolipid 3. UDP-alpha-D-galactofuranose + Rhamnosyl-N-acetyl-glucosaminyl-decaprenyl diphosphate <=> UDP + Glycolipid 3 (R12078, EC 2.4.1.287). Catalysed by rhamnopyranosyl-N-acetylglucosaminyl-diphospho-decaprenol beta-1,3/1,4-galactofuranosyltransferase: GR168_01690.
4) Glycolipid 3 => Glycolipid 4. UDP-alpha-D-galactofuranose + Glycolipid 3 <=> UDP + Glycolipid 4 (R12079, EC 2.4.1.287). Catalysed by rhamnopyranosyl-N-acetylglucosaminyl-diphospho-decaprenol beta-1,3/1,4-galactofuranosyltransferase: GR168_01690.
5) Glycolipid 4 => Glycolipid 5. UDP-alpha-D-galactofuranose + Glycolipid 4 <=> UDP + Glycolipid 5 (R12080, EC 2.4.1.288). Catalysed by galactofuranosylgalactofuranosylrhamnosyl-N-acetylglucosaminyl-diphospho-decaprenol beta-1,5/1,6-galactofuranosyltransferase: GR168_01455.

Further reactions:
- AGP + Trehalose monomycolate => mAGP. Trehalose monomycolate + AGP <=> alpha,alpha-Trehalose + mAGP (R13278, EC 2.3.1.-). Catalysed by diacylglycerol O-acyltransferase / trehalose O-mycolyltransferase / mycolyltransferase Ag85: GR168_01475, GR168_17960.

Other genes on the map:
- GR168_01590: arabinofuranosyltransferase [K13686; EC 2.4.2.46]
- GR168_01470: hypothetical protein [K13687; EC 2.4.2.-]
- GR168_10720: DUF2029 domain-containing protein [K16647; EC 2.4.2.47]
- GR168_01520: arabinosyltransferase [K11385; EC 2.4.2.-]
- GR168_01540: arabinosyltransferase [K11385; EC 2.4.2.-]
- GR168_01515: arabinosyltransferase [K11386; EC 2.4.2.-]
- GR168_01535: arabinosyltransferase [K11386; EC 2.4.2.-]
- GR168_20880: DUF3367 domain-containing protein [K16648; EC 2.4.2.-]
- GR168_08700: LytR family transcriptional regulator [K27775]

Modules complete in this genome:
- Galactofuranan biosynthesis, decaprenyl phosphate + UDP-GlcNAc (+ dTDP-Rha/UDP-Galf) => GL-5 (M00888)
